Glucosinolate biosynthesis in Campylobacter jejuni subsp. doylei (strain ATCC BAA-1458 / RM4099 / 269.97)
Subsystem of Path2Models BMID000000141458, a genome-scale metabolic model of Campylobacter jejuni subsp. doylei (strain ATCC BAA-1458 / RM4099 / 269.97). It holds 3 reactions and 1 gene.
The model assigns no subsystems; reactions are grouped by the KEGG pathway of their KEGG reaction, so a group may be only a fragment of its pathway. Arrows are two-way because the pipeline did not curate directions.

1. L-Valine:2-oxoglutarate aminotransferase, EC 2.6.1.42, 2.6.1.6
   3-methyl-2-oxobutanoate + L-glutamate <=> L-valine zwitterion + 2-oxoglutarate  (intracellular)
   Genes: JJD26997_1707

2. L-Isoleucine:2-oxoglutarate aminotransferase, EC 2.6.1.42, 2.6.1.67
   2-oxoglutarate + L-isoleucine zwitterion <=> (S)-3-methyl-2-oxovalerate + L-glutamate  (intracellular)
   Genes: JJD26997_1707

3. L-Leucine:2-oxoglutarate aminotransferase, EC 2.6.1.42, 2.6.1.6, 2.6.1.67
   4-methyl-2-oxopentanoate + L-glutamate <=> L-leucine zwitterion + 2-oxoglutarate  (intracellular)
   Genes: JJD26997_1707